AGORA2 Escherichia coli 2726950: Nitrogen metabolism
Organism: Escherichia coli 2726950
7 reactions and 6 genes.

- Cyanate + H2O → Carbamate in the cytosol. carbamate hydro-lyase (EC 4.2.1.104), encoded by WP_000616243.1 or EC2726950_RS03390. MetaNetX MNXR17227.
- Carbamate + 2 H+ ⇌ CO2 + Ammonium in the cytosol. carbamate hydro-lyase (EC 4.2.1.104), encoded by WP_000616243.1 or EC2726950_RS03390. MetaNetX MNXR81877.
- Cyanate + H+ + Bicarbonate ⇌ Carbamate + CO2 in the cytosol. Cyanate C-N-lyase, encoded by WP_000616243.1 or EC2726950_RS03390.
- H2O + NAD+ + Ammonium ⇌ 2 H+ + Hydroxylamine + NADH in the cytosol. NADH:hydroxylamine oxidoreductase, encoded by EC2726950_RS06170 or WP_001737023.1.
- NADH + 2 Nitric oxide + 2 O2 → H+ + NAD+ + 2 Nitrate in the cytosol. nitric oxide dioxygenase (EC 1.14.12.17), encoded by 1116123.3.3027_88.peg. MetaNetX MNXR3849.
- NADPH + 2 Nitric oxide + 2 O2 → H+ + NADP+ + 2 Nitrate in the cytosol. nitric oxide dioxygenase (EC 1.14.12.17), encoded by 1116123.3.3027_88.peg. MetaNetX MNXR3850.
- H2O + 2 H+ + (-)-Ureidoglycolate → CO2 + glyoxylate + 2 Ammonium in the cytosol. Ureidoglycolate hydrolase (EC 3.5.3.19), encoded by EC2726950_RS04270. MetaNetX MNXR84388.

Genes: WP_000616243.1, EC2726950_RS03390, EC2726950_RS06170, WP_001737023.1, 1116123.3.3027_88.peg, EC2726950_RS04270